Cardiolipin Biosynthesis CL(a-13:0/i-24:0/i-22:0/i-14:0) (SMP0049095, PW050003)

Organism: Homo sapiens
Category: Disease

Description:
Cardiolipin (CL) is an important component of the inner mitochondrial membrane where it constitutes about 20% of the total lipid composition. It is essential for the optimal function of numerous enzymes that are involved in mitochondrial energy metabolism. (Wikipedia) Cardiolipin biosynthesis occurs mainly in the mitochondria, but there also exists an alternative synthesis route for CDP-diacylglycerol that takes place in the endoplasmic reticulum. This second route may supplement this pathway. All membrane-localized enzymes are coloured dark green in the image. First, dihydroxyacetone phosphate (or glycerone phosphate) from glycolysis is used by the cytosolic enzyme glycerol-3-phosphate dehydrogenase [NAD(+)] to synthesize sn-glycerol 3-phosphate. Second, the mitochondrial outer membrane enzyme glycerol-3-phosphate acyltransferase esterifies an acyl-group to the sn-1 position of sn-glycerol 3-phosphate to form 1-acyl-sn-glycerol 3-phosphate (lysophosphatidic acid or LPA). Third, the enzyme 1-acyl-sn-glycerol-3-phosphate acyltransferase converts LPA into phosphatidic acid (PA or 1,2-diacyl-sn-glycerol 3-phosphate) by esterifying an acyl-group to the sn-2 position of the glycerol backbone. PA is then transferred to the inner mitochondrial membrane to continue cardiolipin synthesis. Fourth, magnesium-dependent phosphatidate cytidylyltransferase catalyzes the conversion of PA into CDP-diacylglycerol. Fifth, CDP-diacylglycerol--glycerol-3-phosphate 3-phosphatidyltransferase synthesizes phosphatidylglycerophosphate (PGP). Sixth, phosphatidylglycerophosphatase and protein-tyrosine phosphatase dephosphorylates PGP to form phosphatidylglycerol (PG). Last, cardiolipin synthase catalyzes the synthesis of cardiolipin by transferring a phosphatidyl group from a second CDP-diacylglycerol to PG. It requires a divalent metal cation cofactor. Newly synthesized cardiolipins undergo remodeling, a process carried out by the enzyme tafazzin. A mutated tafazzin gene disrupts this post-synthetic remodeling and causes Barth syndrome (BTHS), an X-linked human disease (PMID: 16973164). BTHS patients seem to lack acyl specificity and consequently, many potential cardiolipin species can exist (PMID: 16226238).

Reactions:
1. NADH + Dihydroxyacetone phosphate + Hydrogen Ion => NAD + Glycerol 3-phosphate; catalysed by Glycerol-3-phosphate dehydrogenase [NAD(+)], cytoplasmic (GPD1)
2. Anteisotridecanoyl-CoA + Glycerol 3-phosphate => Coenzyme A + LPA(a-13:0/0:0); catalysed by Glycerol-3-phosphate acyltransferase 1, mitochondrial (GPAM)
3. Isotetracosanoyl-CoA + LPA(a-13:0/0:0) => Coenzyme A + PA(a-13:0/i-24:0); catalysed by 1-acyl-sn-glycerol-3-phosphate acyltransferase epsilon (AGPAT5)
4. PA(a-13:0/i-24:0) + Cytidine triphosphate => CDP-DG(a-13:0/i-24:0) + Pyrophosphate; catalysed by Phosphatidate cytidylyltransferase 2 (CDS2); EC 2.7.7.41
5. CDP-DG(a-13:0/i-24:0) + Glycerol 3-phosphate => Cytidine monophosphate + PGP(a-13:0/i-24:0); catalysed by CDP-diacylglycerol--glycerol-3-phosphate 3-phosphatidyltransferase, mitochondrial (PGS1); EC 2.7.8.5
6. Water + PGP(a-13:0/i-24:0) => PG(a-13:0/i-24:0) + Phosphate; catalysed by Phosphatidylglycerophosphatase and protein-tyrosine phosphatase 1 (PTPMT1)
7. CDP-DG(i-22:0/i-14:0) + PG(a-13:0/i-24:0) => Cytidine monophosphate + CL(a-13:0/i-24:0/i-22:0/i-14:0); catalysed by Cardiolipin synthase (CRLS1)

Linked pathways:
Glycolysis via Dihydroxyacetone phosphate

Proteins:
Phosphatidate cytidylyltransferase 2 (CDS2, O95674); Cardiolipin synthase (CRLS1, Q9UJA2); CDP-diacylglycerol--glycerol-3-phosphate 3-phosphatidyltransferase, mitochondrial (PGS1, Q32NB8); Glycerol-3-phosphate acyltransferase 1, mitochondrial (GPAM, Q9HCL2); Glycerol-3-phosphate dehydrogenase [NAD(+)], cytoplasmic (GPD1, P21695); Phosphatidylglycerophosphatase and protein-tyrosine phosphatase 1 (PTPMT1, Q8WUK0); 1-acyl-sn-glycerol-3-phosphate acyltransferase epsilon (AGPAT5, Q9NUQ2)

Metabolites:
Anteisotridecanoyl-CoA; CDP-DG(a-13:0/i-24:0); CDP-DG(i-22:0/i-14:0); CL(a-13:0/i-24:0/i-22:0/i-14:0); Coenzyme A; Cytidine monophosphate; Cytidine triphosphate; Dihydroxyacetone phosphate; Glycerol 3-phosphate; Hydrogen Ion; Isotetracosanoyl-CoA; LPA(a-13:0/0:0); NAD; NADH; PA(a-13:0/i-24:0); PG(a-13:0/i-24:0); PGP(a-13:0/i-24:0); Phosphate; Pyrophosphate; Water

References:
PMID 16678169, PMID 21173190, PMID 22409430, PMID 18238778, PMID 16460752, PMID 24549054, PMID 7772607, PMID 14702039, PMID 17974005